uh1_transposed_filled_constrained (YahyaFarooqi/AntiGEM): genome-scale metabolic model of Bacillus subtilis subsp. subtilis str. 168
File uh1_transposed_filled_constrained.xml in the GitHub repository YahyaFarooqi/AntiGEM.

The model has 345 reactions, 356 metabolites and 337 genes. Metabolites by compartment: cytosol 333, extracellular space 23.
The model file names no subsystems; reactions are grouped by the subsystem or pathway that their identifiers have in BiGG, VMH, KEGG or MetaCyc, so a group may be only a fragment of its pathway.

Subsystems (reactions, genes):
- Lipids: 28, 21
- Nucleotide Salvage Pathway: 28, 19
- Cofactor and Prosthetic Group Biosynthesis: 24, 24
- Exchange and demand reactions: 17, 0
- Membrane Lipid Metabolism: 17, 10
- Cell Envelope Biosynthesis: 17, 18
- Purine and Pyrimidine Biosynthesis: 16, 15
- Valine, leucine, and isoleucine metabolism: 15, 14
- Transport: 12, 15
- Tyrosine, Tryptophan, and Phenylalanine Metabolism: 12, 13
- Arginine and proline metabolism: 11, 16
- Transport, extracellular: 10, 8
- Amino acids and related molecules: 9, 10
- Threonine and Lysine Metabolism: 9, 11
- Cell wall: 9, 13
- Folate Metabolism: 8, 10
- Citric Acid Cycle: 8, 14
- Methionine Metabolism: 7, 6
- Fatty acid synthesis: 7, 9
- Glycolysis / Gluconeogenesis: 6, 7
- Histidine metabolism: 6, 6
- Fatty Acid Degradation: 5, 9
- Alternate Carbon Metabolism: 5, 4
- Alanine and Aspartate Metabolism: 4, 6
- Glycine and Serine Metabolism: 4, 4
- Pentose phosphate pathway: 4, 3
- Nucleotides and nucleic acids: 4, 6
- Membrane bioenergetics: 3, 10
- Valine, leucine and isoleucine degradation: 3, 4
- Coenzymes and prosthetic groups: 2, 2
- Biomass and maintenance functions: 2, 0
- Oxidative Phosphorylation: 2, 12
- Nucleotide Metabolism: 2, 2
- Purine metabolism: 2, 2
- Terpenoid backbone biosynthesis: 2, 0
- Teichoic acid biosynthesis: 2, 3
- Glutamate metabolism: 2, 3
- Glyoxylate and dicarboxylate metabolism: 2, 4
- Ubiquinone and other terpenoid-quinone biosynthesis: 1, 1
- Fructose and mannose metabolism: 1, 2
- Pyruvate metabolism: 1, 1
- Carbohydrate Metabolism: 1, 1
- Sulfur metabolism: 1, 1
- Alternate Carbon, Butanediol Metabolism: 1, 7
- Purine metabolism (De novo): 1, 2
- Glycerolipid metabolism: 1, 2
- ROS Detoxification: 1, 3
- Cholesterol metabolism: 1, 0
- Folate biosynthesis: 1, 1
- Butanoate metabolism: 1, 0
- Glycerophospholipid metabolism: 1, 1
- Pyrimidine metabolism: 1, 1
- Anaplerotic Reactions: 1, 1
- Nucleotides: 1, 1
- Carbohydrates and related molecules: 1, 3
- Phosphate and sulfur: 1, 2
- Aminosugars metabolism: 1, 2

Biomass reaction B subtilis biomass  demand: 0.000367 10-Formyltetrahydrofolate + 0.266902 L-Alanine + 0.00467 AMP + 0.193021 L-Arginine + 0.147987 L-Asparagine + 0.148014 L-Aspartate + 105.053 ATP + 0.003205 Calcium + 5e-06 Cardiolipin B subtilis + 0.000251 CDP + 0.001042 CMP + 0.038902 CTP + 0.05699 L-Cysteine + 0.00011 Diglucosyl 1 2 diacylglycerol + 0.022982 DATP + 0.01738 DCTP + 0.017398 DGTP + 0.022899 DTTP + 0.00345 Iron (Fe3+) + 0.00018 GDP + 0.260335 L-Glutamine + 0.260378 L-Glutamate + 0.408288 Glycine + 0.000503 GMP + 0.003624 Glycerol teichoic acid n45 unlinked unsubstituted + 0.002347 Glycerol teichoic acid n45 unlinked D ala substituted + 0.001819 Glycerol teichoic acid n45 unlinked glucose substituted + 0.062667 GTP + 105 H2O + 0.081739 L-Histidine + 0.269905 L-Isoleucine + 0.706312 Potassium + 0.346445 L-Leucine + 7e-06 Lipoteichoic acid n24 linked glucose substituted + 6e-06 Lipoteichoic acid n24 linked N acetyl D glucosamine + 1.8e-05 Lipoteichoic acid n24 linked D alanine substituted + 1.5e-05 Lipoteichoic acid n24 linked unsubstituted + 0.323093 L-Lysine + 2.2e-05 Lysylphophatidylglycerol + 8.6e-05 Monoglucosyl 1 2 diacylglycerol + 0.113326 L-Methionine + 0.101714 Magnesium + 0.000266 Menaquinol 7 + 0.016164 Nicotinamide adenine dinucleotide + 0.000934 Nicotinamide adenine dinucleotide phosphate + 0.000216 Nicotinamide adenine dinucleotide phosphate - reduced + 0.101817 Peptidoglycan subunit of Bacillus subtilis + 0.000176 Phosphatidylglycerol B subtils + 0.175939 L-Phenylalanine + 0.000918 Diphosphate + 0.160642 L-Proline + 0.00056 Phosphatidylethanolamine B subtilis + 0.216213 L-Serine + 6.6e-05 Triglucosyl 1 2 diacylglycerol + 0.003112 Minor teichoic acid acetylgalactosamine glucose phosphate n30 + 0.186317 L-Threonine + 0.054336 L-Tryptophan + 0.110824 L-Tyrosine + 0.041501 UTP + 0.306734 L-Valine => 104.997 ADP + 105 H+ + 104.986 Phosphate